A KEGG organism pathway
Organism: Temperatibacter marinus (Prokaryotes > Bacteria > Alphaproteobacteria > Temperatibacter) (part 1 of 7)
Derived from the reference map by orthology, which does not show that the pathway is active here.

Reaction sequence 1:
1. Palmitoyl-CoA <=> trans-Hexadec-2-enoyl-CoA. Palmitoyl-CoA + FAD <=> trans-Hexadec-2-enoyl-CoA + FADH2 (R01279, EC 1.3.8.7). Catalysed by acyl-CoA dehydrogenase: QGN29_09695.
2. trans-Hexadec-2-enoyl-CoA <=> (S)-3-Hydroxyhexadecanoyl-CoA. (S)-3-Hydroxyhexadecanoyl-CoA <=> trans-Hexadec-2-enoyl-CoA + H2O (R04738, EC 4.2.1.17). Catalysed by enoyl-CoA hydratase: QGN29_05360; 3-hydroxyacyl-CoA dehydrogenase / enoyl-CoA hydratase / 3-hydroxybutyryl-CoA epimerase: QGN29_06100.
3. (S)-3-Hydroxyhexadecanoyl-CoA <=> 3-Oxopalmitoyl-CoA. (S)-3-Hydroxyhexadecanoyl-CoA + NAD+ <=> 3-Oxopalmitoyl-CoA + NADH + H+ (R04737, EC 1.1.1.35). Catalysed by 3-hydroxyacyl-CoA dehydrogenase / enoyl-CoA hydratase / 3-hydroxybutyryl-CoA epimerase: QGN29_06100; 3-hydroxyacyl-CoA dehydrogenase: QGN29_08180.
4. 3-Oxopalmitoyl-CoA <=> Tetradecanoyl-CoA + Acetyl-CoA. Tetradecanoyl-CoA + Acetyl-CoA <=> CoA + 3-Oxopalmitoyl-CoA (R03991, EC 2.3.1.16). Catalysed by acetyl-CoA acyltransferase: QGN29_09125.
5. Tetradecanoyl-CoA <=> trans-Tetradec-2-enoyl-CoA. Tetradecanoyl-CoA + FAD <=> trans-Tetradec-2-enoyl-CoA + FADH2 (R03990, EC 1.3.8.7). Catalysed by acyl-CoA dehydrogenase: QGN29_09695.
6. trans-Tetradec-2-enoyl-CoA <=> (S)-3-Hydroxytetradecanoyl-CoA. (S)-3-Hydroxytetradecanoyl-CoA <=> trans-Tetradec-2-enoyl-CoA + H2O (R04740, EC 4.2.1.17). Catalysed by enoyl-CoA hydratase: QGN29_05360; 3-hydroxyacyl-CoA dehydrogenase / enoyl-CoA hydratase / 3-hydroxybutyryl-CoA epimerase: QGN29_06100.
7. (S)-3-Hydroxytetradecanoyl-CoA <=> 3-Oxotetradecanoyl-CoA. (S)-3-Hydroxytetradecanoyl-CoA + NAD+ <=> 3-Oxotetradecanoyl-CoA + NADH (R04739, EC 1.1.1.35). Catalysed by 3-hydroxyacyl-CoA dehydrogenase / enoyl-CoA hydratase / 3-hydroxybutyryl-CoA epimerase: QGN29_06100; 3-hydroxyacyl-CoA dehydrogenase: QGN29_08180.
8. 3-Oxotetradecanoyl-CoA <=> Lauroyl-CoA + Acetyl-CoA. Lauroyl-CoA + Acetyl-CoA <=> CoA + 3-Oxotetradecanoyl-CoA (R03858, EC 2.3.1.16). Catalysed by acetyl-CoA acyltransferase: QGN29_09125.
9. Lauroyl-CoA <=> 2-trans-Dodecenoyl-CoA. Lauroyl-CoA + FAD <=> 2-trans-Dodecenoyl-CoA + FADH2 (R03857, EC 1.3.8.7). Catalysed by acyl-CoA dehydrogenase: QGN29_09695.
10. 2-trans-Dodecenoyl-CoA <=> (S)-3-Hydroxydodecanoyl-CoA. (S)-3-Hydroxydodecanoyl-CoA <=> 2-trans-Dodecenoyl-CoA + H2O (R04170, EC 4.2.1.17). Catalysed by enoyl-CoA hydratase: QGN29_05360; 3-hydroxyacyl-CoA dehydrogenase / enoyl-CoA hydratase / 3-hydroxybutyryl-CoA epimerase: QGN29_06100.
11. (S)-3-Hydroxydodecanoyl-CoA <=> 3-Oxododecanoyl-CoA. (S)-3-Hydroxydodecanoyl-CoA + NAD+ <=> 3-Oxododecanoyl-CoA + NADH + H+ (R04741, EC 1.1.1.35). Catalysed by 3-hydroxyacyl-CoA dehydrogenase / enoyl-CoA hydratase / 3-hydroxybutyryl-CoA epimerase: QGN29_06100; 3-hydroxyacyl-CoA dehydrogenase: QGN29_08180.
12. 3-Oxododecanoyl-CoA <=> Decanoyl-CoA + Acetyl-CoA. Decanoyl-CoA + Acetyl-CoA <=> CoA + 3-Oxododecanoyl-CoA (R04742, EC 2.3.1.16). Catalysed by acetyl-CoA acyltransferase: QGN29_09125.
13. Decanoyl-CoA <=> trans-Dec-2-enoyl-CoA. Decanoyl-CoA + FAD <=> trans-Dec-2-enoyl-CoA + FADH2 (R04754, EC 1.3.8.7). Catalysed by acyl-CoA dehydrogenase: QGN29_09695.
14. trans-Dec-2-enoyl-CoA <=> (S)-Hydroxydecanoyl-CoA. (S)-Hydroxydecanoyl-CoA <=> trans-Dec-2-enoyl-CoA + H2O (R04744, EC 4.2.1.17). Catalysed by enoyl-CoA hydratase: QGN29_05360; 3-hydroxyacyl-CoA dehydrogenase / enoyl-CoA hydratase / 3-hydroxybutyryl-CoA epimerase: QGN29_06100.
15. (S)-Hydroxydecanoyl-CoA <=> 3-Oxodecanoyl-CoA. (S)-Hydroxydecanoyl-CoA + NAD+ <=> 3-Oxodecanoyl-CoA + NADH + H+ (R04743, EC 1.1.1.35). Catalysed by 3-hydroxyacyl-CoA dehydrogenase: QGN29_08180.
16. 3-Oxodecanoyl-CoA <=> Octanoyl-CoA + Acetyl-CoA. Octanoyl-CoA + Acetyl-CoA <=> CoA + 3-Oxodecanoyl-CoA (R03778, EC 2.3.1.16). Catalysed by acetyl-CoA acyltransferase: QGN29_09125.
17. Octanoyl-CoA <=> trans-Oct-2-enoyl-CoA. Octanoyl-CoA + FAD <=> trans-Oct-2-enoyl-CoA + FADH2 (R03777, EC 1.3.8.7). Catalysed by acyl-CoA dehydrogenase: QGN29_09695.
18. trans-Oct-2-enoyl-CoA <=> (S)-3-Hydroxyoctanoyl-CoA. (S)-3-Hydroxyoctanoyl-CoA <=> trans-Oct-2-enoyl-CoA + H2O (R04746, EC 4.2.1.17). Catalysed by enoyl-CoA hydratase: QGN29_05360; 3-hydroxyacyl-CoA dehydrogenase / enoyl-CoA hydratase / 3-hydroxybutyryl-CoA epimerase: QGN29_06100.
19. (S)-3-Hydroxyoctanoyl-CoA <=> 3-Oxooctanoyl-CoA. (S)-3-Hydroxyoctanoyl-CoA + NAD+ <=> 3-Oxooctanoyl-CoA + NADH + H+ (R04745, EC 1.1.1.35). Catalysed by 3-hydroxyacyl-CoA dehydrogenase / enoyl-CoA hydratase / 3-hydroxybutyryl-CoA epimerase: QGN29_06100; 3-hydroxyacyl-CoA dehydrogenase: QGN29_08180.
20. 3-Oxooctanoyl-CoA <=> Hexanoyl-CoA + Acetyl-CoA. Hexanoyl-CoA + Acetyl-CoA <=> CoA + 3-Oxooctanoyl-CoA (R04747, EC 2.3.1.16). Catalysed by acetyl-CoA acyltransferase: QGN29_09125.
21. Hexanoyl-CoA <=> trans-Hex-2-enoyl-CoA. Hexanoyl-CoA + FAD <=> trans-Hex-2-enoyl-CoA + FADH2 (R04751, EC 1.3.8.1, 1.3.8.7). Catalysed by butyryl-CoA dehydrogenase: QGN29_12190; acyl-CoA dehydrogenase: QGN29_09695.
22. trans-Hex-2-enoyl-CoA <=> (S)-Hydroxyhexanoyl-CoA. (S)-Hydroxyhexanoyl-CoA <=> trans-Hex-2-enoyl-CoA + H2O (R04749, EC 4.2.1.17). Catalysed by enoyl-CoA hydratase: QGN29_05360; 3-hydroxyacyl-CoA dehydrogenase / enoyl-CoA hydratase / 3-hydroxybutyryl-CoA epimerase: QGN29_06100.
23. (S)-Hydroxyhexanoyl-CoA <=> 3-Oxohexanoyl-CoA. (S)-Hydroxyhexanoyl-CoA + NAD+ <=> 3-Oxohexanoyl-CoA + NADH + H+ (R04748, EC 1.1.1.35). Catalysed by 3-hydroxyacyl-CoA dehydrogenase / enoyl-CoA hydratase / 3-hydroxybutyryl-CoA epimerase: QGN29_06100; 3-hydroxyacyl-CoA dehydrogenase: QGN29_08180.
24. 3-Oxohexanoyl-CoA <=> Butanoyl-CoA + Acetyl-CoA. Acetyl-CoA + Butanoyl-CoA <=> CoA + 3-Oxohexanoyl-CoA (R01177, EC 2.3.1.16, 2.3.1.9). Catalysed by acetyl-CoA C-acetyltransferase: QGN29_06105, QGN29_09125, QGN29_12185.
25. Butanoyl-CoA <=> Crotonoyl-CoA. Butanoyl-CoA + FAD <=> FADH2 + Crotonoyl-CoA (R01175, EC 1.3.8.1, 1.3.8.7). Catalysed by butyryl-CoA dehydrogenase: QGN29_12190; acyl-CoA dehydrogenase: QGN29_09695.
26. Crotonoyl-CoA <=> (S)-3-Hydroxybutanoyl-CoA. (S)-3-Hydroxybutanoyl-CoA <=> Crotonoyl-CoA + H2O (R03026, EC 4.2.1.17). Catalysed by enoyl-CoA hydratase: QGN29_05360; 3-hydroxyacyl-CoA dehydrogenase / enoyl-CoA hydratase / 3-hydroxybutyryl-CoA epimerase: QGN29_06100; enoyl-CoA hydratase / 3-hydroxyacyl-CoA dehydrogenase: QGN29_01360.
27. (S)-3-Hydroxybutanoyl-CoA <=> Acetoacetyl-CoA. (S)-3-Hydroxybutanoyl-CoA + NAD+ <=> Acetoacetyl-CoA + NADH + H+ (R01975, EC 1.1.1.35). Catalysed by 3-hydroxyacyl-CoA dehydrogenase / enoyl-CoA hydratase / 3-hydroxybutyryl-CoA epimerase: QGN29_06100; 3-hydroxyacyl-CoA dehydrogenase: QGN29_08180; enoyl-CoA hydratase / 3-hydroxyacyl-CoA dehydrogenase: QGN29_01360.
28. Acetoacetyl-CoA <=> Acetyl-CoA. 2 Acetyl-CoA <=> CoA + Acetoacetyl-CoA (R00238, EC 2.3.1.16, 2.3.1.9). Catalysed by acetyl-CoA C-acetyltransferase: QGN29_06105, QGN29_09125, QGN29_12185.

Reaction sequence 2:
1. Acetyl-CoA + Oxaloacetate <=> Citrate. Citrate + CoA <=> Acetyl-CoA + H2O + Oxaloacetate (R00351, EC 2.3.3.1). Catalysed by citrate synthase: QGN29_12535.
2. Citrate <=> Isocitrate. Citrate <=> cis-Aconitate + H2O (R01325, EC 4.2.1.3). Catalysed by aconitate hydratase 2 / 2-methylisocitrate dehydratase: QGN29_04505. Then: Isocitrate <=> cis-Aconitate + H2O (R01900, EC 4.2.1.3). Catalysed by aconitate hydratase 2 / 2-methylisocitrate dehydratase: QGN29_04505. Alternatively: Citrate <=> Isocitrate (R01324, EC 4.2.1.3). Catalysed by aconitate hydratase 2 / 2-methylisocitrate dehydratase: QGN29_04505.
3. Isocitrate <=> 2-Oxoglutarate. Isocitrate + NADP+ <=> Oxalosuccinate + NADPH + H+ (R01899, EC 1.1.1.42). Catalysed by isocitrate dehydrogenase: QGN29_11395. Then: Oxalosuccinate <=> 2-Oxoglutarate + CO2 (R00268, EC 1.1.1.42). Catalysed by isocitrate dehydrogenase: QGN29_11395. Alternatively: Isocitrate + NADP+ <=> 2-Oxoglutarate + CO2 + NADPH + H+ (R00267, EC 1.1.1.42). Catalysed by isocitrate dehydrogenase: QGN29_11395.
4. 2-Oxoglutarate + Enzyme N6-(lipoyl)lysine => [Dihydrolipoyllysine-residue succinyltransferase] S-succinyldihydrolipoyllysine. 2-Oxoglutarate + Thiamin diphosphate <=> 3-Carboxy-1-hydroxypropyl-ThPP + CO2 (R00621, EC 1.2.4.2). Catalysed by 2-oxoglutarate dehydrogenase E1 component: QGN29_08725. Then: 3-Carboxy-1-hydroxypropyl-ThPP + Enzyme N6-(lipoyl)lysine <=> [Dihydrolipoyllysine-residue succinyltransferase] S-succinyldihydrolipoyllysine + Thiamin diphosphate (R03316, EC 1.2.4.2). Catalysed by 2-oxoglutarate dehydrogenase E1 component: QGN29_08725. Alternatively: 2-Oxoglutarate + Enzyme N6-(lipoyl)lysine <=> [Dihydrolipoyllysine-residue succinyltransferase] S-succinyldihydrolipoyllysine + CO2 (R01700, EC 1.2.4.2). Catalysed by 2-oxoglutarate dehydrogenase E1 component: QGN29_08725.
5. [Dihydrolipoyllysine-residue succinyltransferase] S-succinyldihydrolipoyllysine => Succinyl-CoA + Enzyme N6-(dihydrolipoyl)lysine. Succinyl-CoA + Enzyme N6-(dihydrolipoyl)lysine <=> CoA + [Dihydrolipoyllysine-residue succinyltransferase] S-succinyldihydrolipoyllysine (R02570, EC 2.3.1.61). Catalysed by 2-oxoglutarate dehydrogenase E2 component (dihydrolipoamide succinyltransferase): odhB (QGN29_08730).
6. Enzyme N6-(dihydrolipoyl)lysine <=> Enzyme N6-(lipoyl)lysine. Enzyme N6-(dihydrolipoyl)lysine + NAD+ <=> Enzyme N6-(lipoyl)lysine + NADH + H+ (R07618, EC 1.8.1.4). Catalysed by dihydrolipoyl dehydrogenase: lpdA (QGN29_08735), lpdA (QGN29_12310).
Alternative to steps 4-5: 2-Oxoglutarate <=> Succinyl-CoA. 2 Reduced ferredoxin + Succinyl-CoA + CO2 + 2 H+ <=> 2 Oxidized ferredoxin + 2-Oxoglutarate + CoA (R01197, EC 1.2.7.11, 1.2.7.3). Catalysed by 2-oxoglutarate/2-oxoacid ferredoxin oxidoreductase subunit alpha: QGN29_01145, QGN29_09935; 2-oxoglutarate/2-oxoacid ferredoxin oxidoreductase subunit beta: QGN29_01140, QGN29_09940.
7. Succinyl-CoA <=> Succinate. ATP + Succinate + CoA <=> ADP + Orthophosphate + Succinyl-CoA (R00405, EC 6.2.1.5). Catalysed by succinyl-CoA synthetase alpha subunit: sucD (QGN29_08720); succinyl-CoA synthetase beta subunit: sucC (QGN29_08715).
8. Succinate <=> Fumarate. Quinone + Succinate <=> Hydroquinone + Fumarate (R02164, EC 1.3.5.1). Catalysed by succinate dehydrogenase flavoprotein subunit: QGN29_01130, sdhA (QGN29_08055); succinate dehydrogenase iron-sulfur subunit: QGN29_08060; succinate dehydrogenase cytochrome b subunit: sdhC (QGN29_08045); succinate dehydrogenase membrane anchor subunit: sdhD (QGN29_08050); succinate dehydrogenase iron-sulfur subunit: QGN29_01135.
9. Fumarate <=> (S)-Malate. (S)-Malate <=> Fumarate + H2O (R01082, EC 4.2.1.2). Catalysed by fumarate hydratase, class I: QGN29_00455.
10. (S)-Malate <=> Oxaloacetate. (S)-Malate + NAD+ <=> Oxaloacetate + NADH + H+ (R00342, EC 1.1.1.37). Catalysed by malate dehydrogenase: mdh (QGN29_08710).

Reaction sequence 3 (genes listed for only part of it):
1. GTP <=> Formamidopyrimidine nucleoside triphosphate. GTP + H2O <=> Formamidopyrimidine nucleoside triphosphate (R00428, EC 3.5.4.16). Catalysed by GTP cyclohydrolase IA: folE (QGN29_14170).
2. Formamidopyrimidine nucleoside triphosphate <=> 2,5-Diaminopyrimidine nucleoside triphosphate. Formamidopyrimidine nucleoside triphosphate + H2O <=> 2,5-Diaminopyrimidine nucleoside triphosphate + Formate (R05046, EC 3.5.4.16). Catalysed by GTP cyclohydrolase IA: folE.
3. 2,5-Diaminopyrimidine nucleoside triphosphate <=> 2,5-Diamino-6-(5'-triphosphoryl-3',4'-trihydroxy-2'-oxopentyl)-amino-4-oxopyrimidine (R05048, EC 3.5.4.16). Catalysed by GTP cyclohydrolase IA: folE.
4. 2,5-Diamino-6-(5'-triphosphoryl-3',4'-trihydroxy-2'-oxopentyl)-amino-4-oxopyrimidine <=> 7,8-Dihydroneopterin 3'-triphosphate. 7,8-Dihydroneopterin 3'-triphosphate + H2O <=> 2,5-Diamino-6-(5'-triphosphoryl-3',4'-trihydroxy-2'-oxopentyl)-amino-4-oxopyrimidine (R04639, EC 3.5.4.16). Catalysed by GTP cyclohydrolase IA: folE.
5. 7,8-Dihydroneopterin 3'-triphosphate <=> Dihydroneopterin phosphate. Reaction R04638. No gene is listed for this step.
6. Dihydroneopterin phosphate <=> 7,8-Dihydroneopterin. Reaction R04621. No gene is listed for this step.
Alternative to steps 5-6: 7,8-Dihydroneopterin 3'-triphosphate <=> 7,8-Dihydroneopterin. 7,8-Dihydroneopterin 3'-triphosphate + 3 H2O <=> 7,8-Dihydroneopterin + 3 Orthophosphate (R04620, EC 3.1.3.1). Catalysed by alkaline phosphatase D: family.
7. 7,8-Dihydroneopterin <=> 6-(Hydroxymethyl)-7,8-dihydropterin. 7,8-Dihydroneopterin <=> Glycolaldehyde + 6-(Hydroxymethyl)-7,8-dihydropterin (R03504, EC 4.1.2.25). Catalysed by 7,8-dihydroneopterin aldolase/epimerase/oxygenase: folB (QGN29_08670).
8. 6-(Hydroxymethyl)-7,8-dihydropterin <=> 6-Hydroxymethyl-7,8-dihydropterin diphosphate. ATP + 6-(Hydroxymethyl)-7,8-dihydropterin <=> AMP + 6-Hydroxymethyl-7,8-dihydropterin diphosphate (R03503, EC 2.7.6.3). Catalysed by 2-amino-4-hydroxy-6-hydroxymethyldihydropteridine diphosphokinase: folK (QGN29_10495).
9. From the product of step 7: 6-(Hydroxymethyl)-7,8-dihydropterin <=> Dihydropteroate. 6-(Hydroxymethyl)-7,8-dihydropterin + 4-Aminobenzoate <=> Dihydropteroate + H2O (R03066, EC 2.5.1.15). Catalysed by dihydropteroate synthase: folP (QGN29_00760).
10. From the product of step 8: 6-Hydroxymethyl-7,8-dihydropterin diphosphate <=> Dihydropteroate. 6-Hydroxymethyl-7,8-dihydropterin diphosphate + 4-Aminobenzoate <=> Diphosphate + Dihydropteroate (R03067, EC 2.5.1.15). Catalysed by dihydropteroate synthase: folP.
11. Dihydropteroate <=> Dihydrofolate. ATP + Dihydropteroate + L-Glutamate <=> ADP + Orthophosphate + Dihydrofolate (R02237, EC 6.3.2.12, 6.3.2.17). Catalysed by dihydrofolate synthase / folylpolyglutamate synthase: QGN29_06065.
12. Dihydrofolate <=> Tetrahydrofolate. Tetrahydrofolate + NAD+ <=> Dihydrofolate + NADH + H+ (R00936, EC 1.5.1.3). Catalysed by dihydrofolate reductase: QGN29_00415. Alternatively: Tetrahydrofolate + NADP+ <=> Dihydrofolate + NADPH + H+ (R00939, EC 1.5.1.3). Catalysed by dihydrofolate reductase: QGN29_00415.

Reaction sequence 4:
1. 5-Phospho-alpha-D-ribose 1-diphosphate + L-Glutamine <=> 5-Phosphoribosylamine. 5-Phosphoribosylamine + Diphosphate + L-Glutamate <=> L-Glutamine + 5-Phospho-alpha-D-ribose 1-diphosphate + H2O (R01072, EC 2.4.2.14). Catalysed by amidophosphoribosyltransferase: purF (QGN29_11270).
2. 5-Phosphoribosylamine <=> 5'-Phosphoribosylglycinamide. ATP + 5-Phosphoribosylamine + Glycine <=> ADP + Orthophosphate + 5'-Phosphoribosylglycinamide (R04144, EC 6.3.4.13). Catalysed by phosphoribosylamine---glycine ligase: purD (QGN29_08515).
3. 5'-Phosphoribosylglycinamide <=> 5'-Phosphoribosyl-N-formylglycinamide. 10-Formyltetrahydrofolate + 5'-Phosphoribosylglycinamide <=> Tetrahydrofolate + 5'-Phosphoribosyl-N-formylglycinamide (R04325, EC 2.1.2.2). Catalysed by phosphoribosylglycinamide formyltransferase 1: purN (QGN29_11500). Alternatively: Formate + ATP + 5'-Phosphoribosylglycinamide <=> ADP + Orthophosphate + 5'-Phosphoribosyl-N-formylglycinamide (R06974, EC 6.3.1.21). Catalysed by phosphoribosylglycinamide formyltransferase 2: purT (QGN29_02930).
4. 5'-Phosphoribosyl-N-formylglycinamide <=> 2-(Formamido)-N1-(5'-phosphoribosyl)acetamidine. ATP + 5'-Phosphoribosyl-N-formylglycinamide + L-Glutamine + H2O <=> ADP + Orthophosphate + 2-(Formamido)-N1-(5'-phosphoribosyl)acetamidine + L-Glutamate (R04463, EC 6.3.5.3). Catalysed by phosphoribosylformylglycinamidine synthase subunit PurS: purS (QGN29_11700); phosphoribosylformylglycinamidine synthase subunit PurQ / glutaminase: purQ (QGN29_11695); phosphoribosylformylglycinamidine synthase subunit PurL: purL (QGN29_11690).
5. 2-(Formamido)-N1-(5'-phosphoribosyl)acetamidine <=> Aminoimidazole ribotide. ATP + 2-(Formamido)-N1-(5'-phosphoribosyl)acetamidine <=> ADP + Orthophosphate + Aminoimidazole ribotide (R04208, EC 6.3.3.1). Catalysed by phosphoribosylformylglycinamidine cyclo-ligase: purM (QGN29_11505).
6. Aminoimidazole ribotide <=> 5-Carboxyamino-1-(5-phospho-D-ribosyl)imidazole. ATP + Aminoimidazole ribotide + HCO3- <=> ADP + Orthophosphate + 5-Carboxyamino-1-(5-phospho-D-ribosyl)imidazole (R07404, EC 6.3.4.18). Catalysed by 5-(carboxyamino)imidazole ribonucleotide synthase: QGN29_01785.
7. 5-Carboxyamino-1-(5-phospho-D-ribosyl)imidazole <=> 1-(5-Phospho-D-ribosyl)-5-amino-4-imidazolecarboxylate (R07405, EC 5.4.99.18). Catalysed by 5-(carboxyamino)imidazole ribonucleotide mutase: purE (QGN29_01780).
8. 1-(5-Phospho-D-ribosyl)-5-amino-4-imidazolecarboxylate <=> 1-(5'-Phosphoribosyl)-5-amino-4-(N-succinocarboxamide)-imidazole. ATP + 1-(5-Phospho-D-ribosyl)-5-amino-4-imidazolecarboxylate + L-Aspartate <=> ADP + Orthophosphate + 1-(5'-Phosphoribosyl)-5-amino-4-(N-succinocarboxamide)-imidazole (R04591, EC 6.3.2.6). Catalysed by phosphoribosylaminoimidazole-succinocarboxamide synthase: QGN29_11705.
9. 1-(5'-Phosphoribosyl)-5-amino-4-(N-succinocarboxamide)-imidazole <=> 1-(5'-Phosphoribosyl)-5-amino-4-imidazolecarboxamide. 1-(5'-Phosphoribosyl)-5-amino-4-(N-succinocarboxamide)-imidazole <=> Fumarate + 1-(5'-Phosphoribosyl)-5-amino-4-imidazolecarboxamide (R04559, EC 4.3.2.2). Catalysed by adenylosuccinate lyase: purB (QGN29_13290).
10. 1-(5'-Phosphoribosyl)-5-amino-4-imidazolecarboxamide <=> 1-(5'-Phosphoribosyl)-5-formamido-4-imidazolecarboxamide. 10-Formyltetrahydrofolate + 1-(5'-Phosphoribosyl)-5-amino-4-imidazolecarboxamide <=> Tetrahydrofolate + 1-(5'-Phosphoribosyl)-5-formamido-4-imidazolecarboxamide (R04560, EC 2.1.2.3). Catalysed by phosphoribosylaminoimidazolecarboxamide formyltransferase / IMP cyclohydrolase: purH (QGN29_06980).
11. 1-(5'-Phosphoribosyl)-5-formamido-4-imidazolecarboxamide <=> IMP. IMP + H2O <=> 1-(5'-Phosphoribosyl)-5-formamido-4-imidazolecarboxamide (R01127, EC 3.5.4.10). Catalysed by phosphoribosylaminoimidazolecarboxamide formyltransferase / IMP cyclohydrolase: purH.

Reaction sequence 5:
1. Pyruvate <=> (S)-2-Acetolactate. (S)-2-Acetolactate + CO2 <=> 2 Pyruvate (R00226, EC 2.2.1.6). Catalysed by acetolactate synthase I/II/III large subunit: QGN29_00935, QGN29_08780, QGN29_11010; acetolactate synthase I/III small subunit: ilvN (QGN29_11015).
2. (S)-2-Acetolactate <=> 3-Hydroxy-3-methyl-2-oxobutanoic acid (R05071, EC 1.1.1.86). Catalysed by ketol-acid reductoisomerase: ilvC (QGN29_11020).
3. 3-Hydroxy-3-methyl-2-oxobutanoic acid => (R)-2,3-Dihydroxy-3-methylbutanoate. (R)-2,3-Dihydroxy-3-methylbutanoate + NADP+ <=> 3-Hydroxy-3-methyl-2-oxobutanoic acid + NADPH + H+ (R04440, EC 1.1.1.86). Catalysed by ketol-acid reductoisomerase: ilvC.
Alternative to steps 2-3: (S)-2-Acetolactate => (R)-2,3-Dihydroxy-3-methylbutanoate. (R)-2,3-Dihydroxy-3-methylbutanoate + NADP+ <=> (S)-2-Acetolactate + NADPH + H+ (R04439, EC 1.1.1.86). Catalysed by ketol-acid reductoisomerase: ilvC.
4. (R)-2,3-Dihydroxy-3-methylbutanoate <=> 3-Methyl-2-oxobutanoic acid. (R)-2,3-Dihydroxy-3-methylbutanoate <=> 3-Methyl-2-oxobutanoic acid + H2O (R04441, EC 4.2.1.9). Catalysed by dihydroxy-acid dehydratase: ilvD (QGN29_08995).
5. 3-Methyl-2-oxobutanoic acid <=> L-Valine. L-Valine + 2-Oxoglutarate <=> 3-Methyl-2-oxobutanoic acid + L-Glutamate (R01214, EC 2.6.1.42). Catalysed by branched-chain amino acid aminotransferase: QGN29_00520, QGN29_02545.
6. New starting compound: 2-Oxobutanoate <=> (S)-2-Aceto-2-hydroxybutanoate. Pyruvate + 2-Oxobutanoate <=> (S)-2-Aceto-2-hydroxybutanoate + CO2 (R08648, EC 2.2.1.6). Catalysed by acetolactate synthase I/II/III large subunit: QGN29_00935, QGN29_08780, QGN29_11010; acetolactate synthase I/III small subunit: ilvN.
7. (S)-2-Aceto-2-hydroxybutanoate <=> (R)-3-Hydroxy-3-methyl-2-oxopentanoate (R05069, EC 1.1.1.86). Catalysed by ketol-acid reductoisomerase: ilvC.
8. (R)-3-Hydroxy-3-methyl-2-oxopentanoate => (R)-2,3-Dihydroxy-3-methylpentanoate. (R)-2,3-Dihydroxy-3-methylpentanoate + NADP+ <=> (R)-3-Hydroxy-3-methyl-2-oxopentanoate + NADPH + H+ (R05068, EC 1.1.1.86). Catalysed by ketol-acid reductoisomerase: ilvC.
9. (R)-2,3-Dihydroxy-3-methylpentanoate <=> (S)-3-Methyl-2-oxopentanoic acid. (R)-2,3-Dihydroxy-3-methylpentanoate <=> (S)-3-Methyl-2-oxopentanoic acid + H2O (R05070, EC 4.2.1.9). Catalysed by dihydroxy-acid dehydratase: ilvD.
10. (S)-3-Methyl-2-oxopentanoic acid <=> L-Isoleucine. L-Isoleucine + 2-Oxoglutarate <=> (S)-3-Methyl-2-oxopentanoic acid + L-Glutamate (R02199, EC 2.6.1.42). Catalysed by branched-chain amino acid aminotransferase: QGN29_00520, QGN29_02545.

Reaction sequence 6:
1. L-Aspartate <=> 4-Phospho-L-aspartate. ATP + L-Aspartate <=> ADP + 4-Phospho-L-aspartate (R00480, EC 2.7.2.4). Catalysed by aspartate kinase: QGN29_07335.
2. 4-Phospho-L-aspartate <=> L-Aspartate 4-semialdehyde. L-Aspartate 4-semialdehyde + Orthophosphate + NADP+ <=> 4-Phospho-L-aspartate + NADPH + H+ (R02291, EC 1.2.1.11). Catalysed by aspartate-semialdehyde dehydrogenase: QGN29_09770.
3. L-Aspartate 4-semialdehyde <=> (2S,4S)-4-Hydroxy-2,3,4,5-tetrahydrodipicolinate. L-Aspartate 4-semialdehyde + Pyruvate <=> (2S,4S)-4-Hydroxy-2,3,4,5-tetrahydrodipicolinate + H2O (R10147, EC 4.3.3.7). Catalysed by 4-hydroxy-tetrahydrodipicolinate synthase: dapA (QGN29_12900).
4. (2S,4S)-4-Hydroxy-2,3,4,5-tetrahydrodipicolinate <=> 2,3,4,5-Tetrahydrodipicolinate. 2,3,4,5-Tetrahydrodipicolinate + NAD+ + H2O <=> (2S,4S)-4-Hydroxy-2,3,4,5-tetrahydrodipicolinate + NADH + H+ (R04198, EC 1.17.1.8). Catalysed by 4-hydroxy-tetrahydrodipicolinate reductase: dapB (QGN29_04455). Alternatively: 2,3,4,5-Tetrahydrodipicolinate + NADP+ + H2O <=> (2S,4S)-4-Hydroxy-2,3,4,5-tetrahydrodipicolinate + NADPH + H+ (R04199, EC 1.17.1.8). Catalysed by 4-hydroxy-tetrahydrodipicolinate reductase: dapB.
5. 2,3,4,5-Tetrahydrodipicolinate <=> N-Succinyl-2-L-amino-6-oxoheptanedioate. Succinyl-CoA + 2,3,4,5-Tetrahydrodipicolinate + H2O <=> CoA + N-Succinyl-2-L-amino-6-oxoheptanedioate (R04365, EC 2.3.1.117). Catalysed by 2,3,4,5-tetrahydropyridine-2,6-dicarboxylate N-succinyltransferase: dapD (QGN29_03430).
6. N-Succinyl-2-L-amino-6-oxoheptanedioate <=> N-Succinyl-LL-2,6-diaminoheptanedioate. N-Succinyl-LL-2,6-diaminoheptanedioate + 2-Oxoglutarate <=> N-Succinyl-2-L-amino-6-oxoheptanedioate + L-Glutamate (R04475, EC 2.6.1.17). Catalysed by acetylornithine/N-succinyldiaminopimelate aminotransferase: QGN29_02565.
7. N-Succinyl-LL-2,6-diaminoheptanedioate <=> LL-2,6-Diaminoheptanedioate. N-Succinyl-LL-2,6-diaminoheptanedioate + H2O <=> Succinate + LL-2,6-Diaminoheptanedioate (R02734, EC 3.5.1.18). Catalysed by succinyl-diaminopimelate desuccinylase: dapE (QGN29_03435).
8. LL-2,6-Diaminoheptanedioate <=> meso-2,6-Diaminoheptanedioate (R02735, EC 5.1.1.7). Catalysed by diaminopimelate epimerase: dapF (QGN29_08165).
9. meso-2,6-Diaminoheptanedioate <=> L-Lysine. meso-2,6-Diaminoheptanedioate <=> L-Lysine + CO2 (R00451, EC 4.1.1.20). Catalysed by diaminopimelate decarboxylase: lysA (QGN29_06385).

Reaction sequence 7:
1. ADP <=> dADP. dADP + Thioredoxin disulfide + H2O <=> Thioredoxin + ADP (R02017, EC 1.17.4.1). Catalysed by ribonucleoside-diphosphate reductase alpha chain: QGN29_02830; ribonucleoside-diphosphate reductase beta chain: QGN29_02835.
2. dADP <=> dATP. ATP + dADP <=> ADP + dATP (R01137, EC 2.7.4.6). Catalysed by nucleoside-diphosphate kinase: ndk (QGN29_11490).
3. New starting compound: GDP <=> dGDP. dGDP + Thioredoxin disulfide + H2O <=> GDP + Thioredoxin (R02019, EC 1.17.4.1). Catalysed by ribonucleoside-diphosphate reductase alpha chain: QGN29_02830; ribonucleoside-diphosphate reductase beta chain: QGN29_02835.
4. dGDP <=> dGTP. ATP + dGDP <=> ADP + dGTP (R01857, EC 2.7.4.6). Catalysed by nucleoside-diphosphate kinase: ndk.
5. New starting compound: CDP <=> dCDP. dCDP + Thioredoxin disulfide + H2O <=> Thioredoxin + CDP (R02024, EC 1.17.4.1). Catalysed by ribonucleoside-diphosphate reductase alpha chain: QGN29_02830; ribonucleoside-diphosphate reductase beta chain: QGN29_02835.
6. dCDP <=> dCTP. ATP + dCDP <=> ADP + dCTP (R02326, EC 2.7.4.6). Catalysed by nucleoside-diphosphate kinase: ndk.
7. New starting compound: UDP <=> dUDP. dUDP + Thioredoxin disulfide + H2O <=> Thioredoxin + UDP (R02018, EC 1.17.4.1). Catalysed by ribonucleoside-diphosphate reductase alpha chain: QGN29_02830; ribonucleoside-diphosphate reductase beta chain: QGN29_02835.
8. dUDP <=> dUTP. ATP + dUDP <=> ADP + dUTP (R02331, EC 2.7.4.6). Catalysed by nucleoside-diphosphate kinase: ndk.

Reaction sequence 8:
1. Oxaloacetate <=> Phosphoenolpyruvate. ATP + Oxaloacetate <=> ADP + Phosphoenolpyruvate + CO2 (R00341, EC 4.1.1.49). Catalysed by phosphoenolpyruvate carboxykinase (ATP): QGN29_05980.
2. Phosphoenolpyruvate <=> 2-Phospho-D-glycerate. 2-Phospho-D-glycerate <=> Phosphoenolpyruvate + H2O (R00658, EC 4.2.1.11). Catalysed by enolase 1/2/3: eno (QGN29_12460).
3. 2-Phospho-D-glycerate <=> 3-Phospho-D-glycerate (R01518, EC 5.4.2.12). Catalysed by 2,3-bisphosphoglycerate-independent phosphoglycerate mutase: gpmI (QGN29_07710).
4. 3-Phospho-D-glycerate <=> 3-Phospho-D-glyceroyl phosphate. ATP + 3-Phospho-D-glycerate <=> ADP + 3-Phospho-D-glyceroyl phosphate (R01512, EC 2.7.2.3). Catalysed by phosphoglycerate kinase: QGN29_06430.
5. 3-Phospho-D-glyceroyl phosphate <=> D-Glyceraldehyde 3-phosphate. D-Glyceraldehyde 3-phosphate + Orthophosphate + NAD+ <=> 3-Phospho-D-glyceroyl phosphate + NADH + H+ (R01061, EC 1.2.1.12). Catalysed by glyceraldehyde 3-phosphate dehydrogenase (phosphorylating): gap (QGN29_06440).
6. D-Glyceraldehyde 3-phosphate <=> Glycerone phosphate (R01015, EC 5.3.1.1). Catalysed by triosephosphate isomerase (TIM): tpiA (QGN29_12480).
7. Glycerone phosphate + D-Glyceraldehyde 3-phosphate <=> D-Fructose 1,6-bisphosphate. D-Fructose 1,6-bisphosphate <=> Glycerone phosphate + D-Glyceraldehyde 3-phosphate (R01068, EC 4.1.2.13). Catalysed by fructose-bisphosphate aldolase, class II: fbaA (QGN29_08645).
8. D-Fructose 1,6-bisphosphate <=> D-Fructose 6-phosphate. D-Fructose 1,6-bisphosphate + H2O <=> D-Fructose 6-phosphate + Orthophosphate (R00762, EC 3.1.3.11). Catalysed by fructose-1,6-bisphosphatase II / sedoheptulose-1,7-bisphosphatase: glpX (QGN29_10245).

Reaction sequence 9:
1. Phosphoenolpyruvate + D-Erythrose 4-phosphate <=> 2-Dehydro-3-deoxy-D-arabino-heptonate 7-phosphate. Phosphoenolpyruvate + D-Erythrose 4-phosphate + H2O <=> 2-Dehydro-3-deoxy-D-arabino-heptonate 7-phosphate + Orthophosphate (R01826, EC 2.5.1.54). Catalysed by 3-deoxy-7-phosphoheptulonate synthase: QGN29_13645.
2. 2-Dehydro-3-deoxy-D-arabino-heptonate 7-phosphate <=> 3-Dehydroquinate. 2-Dehydro-3-deoxy-D-arabino-heptonate 7-phosphate <=> 3-Dehydroquinate + Orthophosphate (R03083, EC 4.2.3.4). Catalysed by 3-dehydroquinate synthase: aroB (QGN29_06135).
3. 3-Dehydroquinate <=> 3-Dehydroshikimate. 3-Dehydroquinate <=> 3-Dehydroshikimate + H2O (R03084, EC 4.2.1.10). Catalysed by 3-dehydroquinate dehydratase II: aroQ (QGN29_12090).
4. 3-Dehydroshikimate <=> Shikimate. Shikimate + NADP+ <=> 3-Dehydroshikimate + NADPH + H+ (R02413, EC 1.1.1.25). Catalysed by shikimate dehydrogenase: QGN29_04650.
5. Shikimate <=> Shikimate 3-phosphate. ATP + Shikimate <=> ADP + Shikimate 3-phosphate (R02412, EC 2.7.1.71). Catalysed by shikimate kinase: QGN29_06140.
6. Shikimate 3-phosphate <=> 5-O-(1-Carboxyvinyl)-3-phosphoshikimate. Phosphoenolpyruvate + Shikimate 3-phosphate <=> Orthophosphate + 5-O-(1-Carboxyvinyl)-3-phosphoshikimate (R03460, EC 2.5.1.19). Catalysed by 3-phosphoshikimate 1-carboxyvinyltransferase: aroA (QGN29_05545).
7. 5-O-(1-Carboxyvinyl)-3-phosphoshikimate <=> Chorismate. 5-O-(1-Carboxyvinyl)-3-phosphoshikimate <=> Chorismate + Orthophosphate (R01714, EC 4.2.3.5). Catalysed by chorismate synthase: aroC (QGN29_10320).

Reaction sequence 10:
1. D-Fructose 6-phosphate <=> D-Glucosamine 6-phosphate. L-Glutamine + D-Fructose 6-phosphate <=> L-Glutamate + D-Glucosamine 6-phosphate (R00768, EC 2.6.1.16). Catalysed by glutamine---fructose-6-phosphate transaminase (isomerizing): glmS (QGN29_02060), QGN29_06770.
2. D-Glucosamine 6-phosphate <=> alpha-D-Glucosamine 1-phosphate. alpha-D-Glucosamine 1-phosphate <=> D-Glucosamine 6-phosphate (R02060, EC 5.4.2.10). Catalysed by phosphoglucosamine mutase: glmM (QGN29_02165).
3. alpha-D-Glucosamine 1-phosphate <=> N-Acetyl-alpha-D-glucosamine 1-phosphate. Acetyl-CoA + alpha-D-Glucosamine 1-phosphate <=> CoA + N-Acetyl-alpha-D-glucosamine 1-phosphate (R05332, EC 2.3.1.157). Catalysed by bifunctional UDP-N-acetylglucosamine pyrophosphorylase / glucosamine-1-phosphate N-acetyltransferase: glmU (QGN29_02055).
4. N-Acetyl-alpha-D-glucosamine 1-phosphate <=> UDP-N-acetyl-alpha-D-glucosamine. UTP + N-Acetyl-alpha-D-glucosamine 1-phosphate <=> Diphosphate + UDP-N-acetyl-alpha-D-glucosamine (R00416, EC 2.7.7.23). Catalysed by bifunctional UDP-N-acetylglucosamine pyrophosphorylase / glucosamine-1-phosphate N-acetyltransferase: glmU.
5. UDP-N-acetyl-alpha-D-glucosamine <=> UDP-N-acetyl-3-(1-carboxyvinyl)-D-glucosamine. Phosphoenolpyruvate + UDP-N-acetyl-alpha-D-glucosamine <=> UDP-N-acetyl-3-(1-carboxyvinyl)-D-glucosamine + Orthophosphate (R00660, EC 2.5.1.7). Catalysed by UDP-N-acetylglucosamine 1-carboxyvinyltransferase: murA (QGN29_06570).
6. UDP-N-acetyl-3-(1-carboxyvinyl)-D-glucosamine <=> UDP-N-acetylmuramate. UDP-N-acetylmuramate + NAD+ <=> UDP-N-acetyl-3-(1-carboxyvinyl)-D-glucosamine + NADH + H+ (R03191, EC 1.3.1.98). Catalysed by UDP-N-acetylmuramate dehydrogenase: murB (QGN29_08490). Alternatively: UDP-N-acetylmuramate + NADP+ <=> UDP-N-acetyl-3-(1-carboxyvinyl)-D-glucosamine + NADPH + H+ (R03192, EC 1.3.1.98). Catalysed by UDP-N-acetylmuramate dehydrogenase: murB.

Reaction sequence 11:
1. Chorismate <=> Anthranilate. Chorismate + Ammonia <=> Anthranilate + Pyruvate + H2O (R00985, EC 4.1.3.27). Catalysed by anthranilate synthase component I: trpE (QGN29_12490); anthranilate synthase component II: QGN29_12500. Alternatively: Chorismate + L-Glutamine <=> Anthranilate + Pyruvate + L-Glutamate (R00986, EC 4.1.3.27). Catalysed by anthranilate synthase component I: trpE; anthranilate synthase component II: QGN29_12500.

Name of this pathway: Metabolic pathways - Temperatibacter marinus
KEGG pathway tmk01100
Class: Pathway map
